Pathway: Aminoacyl-tRNA biosynthesis - Chlamydia pneumoniae LPCoLN
KEGG pathway clp00970
Organism: Chlamydia pneumoniae LPCoLN (Prokaryotes > Bacteria > Chlamydiota > Chlamydia)
Derived from the reference map by orthology, which does not show that the pathway is active here.
Only part of this genome's gene assignments is listed here.
Class: Genetic Information Processing > Translation

Reactions
L-Tyrosine => L-Tyrosyl-tRNA(Tyr). ATP + L-Tyrosine + tRNA(Tyr) <=> AMP + Diphosphate + L-Tyrosyl-tRNA(Tyr) (R02918, EC 6.1.1.1). Catalysed by tyrosyl-tRNA synthetase: tyrS (CPK_ORF00869).
L-Alanine => L-Alanyl-tRNA. ATP + L-Alanine + tRNA(Ala) <=> AMP + Diphosphate + L-Alanyl-tRNA (R03038, EC 6.1.1.7). Catalysed by alanyl-tRNA synthetase: alaS (CPK_ORF00303).
L-Arginine => L-Arginyl-tRNA(Arg). ATP + L-Arginine + tRNA(Arg) <=> AMP + Diphosphate + L-Arginyl-tRNA(Arg) (R03646, EC 6.1.1.19). Catalysed by arginyl-tRNA synthetase: argS (CPK_ORF01088).
L-Asparaginyl-tRNA(Asn) => L-Aspartyl-tRNA(Asn). L-Asparaginyl-tRNA(Asn) + L-Glutamate + Orthophosphate + ADP <=> L-Aspartyl-tRNA(Asn) + L-Glutamine + ATP + H2O (R04212, EC 6.3.5.6). Catalysed by aspartyl-tRNA(Asn)/glutamyl-tRNA(Gln) amidotransferase subunit A: gatA (CPK_ORF00504); aspartyl-tRNA(Asn)/glutamyl-tRNA(Gln) amidotransferase subunit B: gatB (CPK_ORF00505); aspartyl-tRNA(Asn)/glutamyl-tRNA(Gln) amidotransferase subunit C: gatC (CPK_ORF00503).
L-Cysteine => L-Cysteinyl-tRNA(Cys). ATP + L-Cysteine + tRNA(Cys) <=> AMP + Diphosphate + L-Cysteinyl-tRNA(Cys) (R03650, EC 6.1.1.16). Catalysed by cysteinyl-tRNA synthetase: cysS (CPK_ORF00344).
Glutaminyl-tRNA => L-Glutamyl-tRNA(Gln). Glutaminyl-tRNA + L-Glutamate + Orthophosphate + ADP <=> L-Glutamyl-tRNA(Gln) + L-Glutamine + ATP + H2O (R03905, EC 6.3.5.7). Catalysed by aspartyl-tRNA(Asn)/glutamyl-tRNA(Gln) amidotransferase subunit A: gatA; aspartyl-tRNA(Asn)/glutamyl-tRNA(Gln) amidotransferase subunit B: gatB; aspartyl-tRNA(Asn)/glutamyl-tRNA(Gln) amidotransferase subunit C: gatC.
Glycine => Glycyl-tRNA(Gly). ATP + Glycine + tRNA(Gly) <=> AMP + Diphosphate + Glycyl-tRNA(Gly) (R03654, EC 6.1.1.14). Catalysed by glycyl-tRNA synthetase: glyQS (CPK_ORF00360).
L-Histidine => L-Histidyl-tRNA(His). ATP + L-Histidine + tRNA(His) <=> AMP + Diphosphate + L-Histidyl-tRNA(His) (R03655, EC 6.1.1.21). Catalysed by histidyl-tRNA synthetase: hisS (CPK_ORF00063).
L-Isoleucine => L-Isoleucyl-tRNA(Ile). ATP + L-Isoleucine + tRNA(Ile) <=> AMP + Diphosphate + L-Isoleucyl-tRNA(Ile) (R03656, EC 6.1.1.5). Catalysed by isoleucyl-tRNA synthetase: ileS (CPK_ORF00619).
L-Leucine => L-Leucyl-tRNA. ATP + L-Leucine + tRNA(Leu) <=> AMP + Diphosphate + L-Leucyl-tRNA (R03657, EC 6.1.1.4). Catalysed by leucyl-tRNA synthetase: leuS (CPK_ORF00669).
L-Lysine => L-Lysyl-tRNA. ATP + L-Lysine + tRNA(Lys) <=> AMP + Diphosphate + L-Lysyl-tRNA (R03658, EC 6.1.1.6). Catalysed by lysyl-tRNA synthetase, class II: lysS (CPK_ORF00345).
L-Methionine => L-Methionyl-tRNA. ATP + L-Methionine + tRNA(Met) <=> AMP + Diphosphate + L-Methionyl-tRNA (R03659, EC 6.1.1.10). Catalysed by methionyl-tRNA synthetase: metG (CPK_ORF00634).
L-Methionyl-tRNA + 10-Formyltetrahydrofolate <=> Tetrahydrofolate + N-Formylmethionyl-tRNA (R03940, EC 2.1.2.9). Catalysed by methionyl-tRNA formyltransferase: fmt (CPK_ORF00049).
L-Phenylalanine => L-Phenylalanyl-tRNA(Phe). ATP + L-Phenylalanine + tRNA(Phe) <=> AMP + Diphosphate + L-Phenylalanyl-tRNA(Phe) (R03660, EC 6.1.1.20). Catalysed by phenylalanyl-tRNA synthetase alpha chain: pheS (CPK_ORF00418); phenylalanyl-tRNA synthetase beta chain: pheT (CPK_ORF01110).
L-Proline => L-Prolyl-tRNA(Pro). ATP + L-Proline + tRNA(Pro) <=> AMP + Diphosphate + L-Prolyl-tRNA(Pro) (R03661, EC 6.1.1.15). Catalysed by prolyl-tRNA synthetase: proS (CPK_ORF01016).
L-Serine => L-Seryl-tRNA(Ser). ATP + L-Serine + tRNA(Ser) <=> AMP + Diphosphate + L-Seryl-tRNA(Ser) (R03662, EC 6.1.1.11). Catalysed by seryl-tRNA synthetase: serS (CPK_ORF00277).
L-Threonine => L-Threonyl-tRNA(Thr). ATP + L-Threonine + tRNA(Thr) <=> AMP + Diphosphate + L-Threonyl-tRNA(Thr) (R03663, EC 6.1.1.3). Catalysed by threonyl-tRNA synthetase: thrS (CPK_ORF00214).
L-Tryptophan => L-Tryptophanyl-tRNA(Trp). ATP + L-Tryptophan + tRNA(Trp) <=> AMP + Diphosphate + L-Tryptophanyl-tRNA(Trp) (R03664, EC 6.1.1.2). Catalysed by tryptophanyl-tRNA synthetase: trpS (CPK_ORF00210).
L-Valine => L-Valyl-tRNA(Val). ATP + L-Valine + tRNA(Val) <=> AMP + Diphosphate + L-Valyl-tRNA(Val) (R03665, EC 6.1.1.9). Catalysed by valyl-tRNA synthetase: valS (CPK_ORF00604).
L-Aspartate => L-Aspartyl-tRNA(Asp). tRNA(Asp) + L-Aspartate + ATP <=> L-Aspartyl-tRNA(Asp) + Diphosphate + AMP (R05577, EC 6.1.1.12). Catalysed by aspartyl-tRNA synthetase: aspS (CPK_ORF00062).
L-Glutamate => L-Glutamyl-tRNA(Glu). tRNA(Glu) + L-Glutamate + ATP <=> L-Glutamyl-tRNA(Glu) + Diphosphate + AMP (R05578, EC 6.1.1.17). Catalysed by glutamyl-tRNA synthetase: gltX (CPK_ORF01074).
L-Serine => L-Seryl-tRNA(Sec). ATP + L-Serine + tRNA(Sec) <=> AMP + Diphosphate + L-Seryl-tRNA(Sec) (R08218, EC 6.1.1.11). Catalysed by seryl-tRNA synthetase: serS.

Other genes on the map
CPK_t16: tRNA Asn [K14220]
CPK_t7: tRNA Asp [K14221]
CPK_t26: tRNA Cys [K14222]
CPK_t25: tRNA Gln [K14223]
CPK_t33: tRNA Glu [K14224]
CPK_t27: tRNA His [K14226]
CPK_t13: tRNA Ile [K14227]
CPK_t3: tRNA Phe [K14231]
CPK_t17: tRNA Trp [K14235]
CPK_t11: tRNA Tyr [K14236]
